SRR9220019.asm1 (Gibbons-Lab/2021_microbiome_course_data): Murein Biosynthesis
Organism: an organism or community that the file does not name
15 reactions and 19 genes.
The model file names no subsystems; reactions are grouped by the subsystem or pathway that their identifiers have in BiGG, VMH, KEGG or MetaCyc, so a group may be only a fragment of its pathway.

reaction | equation | compartment | EC | gene rule | PMID
Murein polymerizing transglycosylase | 2 Undecaprenyl-diphospho-N-acetylmuramoyl-(N-acetylglucosamine)-L-ala-D-glu-meso-2,6-diaminopimeloyl-D-ala-D-ala [cytosol] → 2 H+ [cytosol] + Two linked disacharide pentapeptide murein units (uncrosslinked, middle of chain) [periplasm] + 2 Undecaprenyl diphosphate [cytosol] | several | - | k141_23_143 or k141_29_295 or k141_84_109 or k141_84_172 or (k141_23_143 and k141_54_82) or (k141_29_295 and k141_54_82) or (k141_54_82 and k141_84_172) or (k141_112_60 and k141_54_82 and k141_84_114) or (k141_23_143 and k141_54_82 and k141_84_114) or (k141_29_295 and k141_54_82 and k141_84_114) or (k141_54_82 and k141_84_114 and k141_84_172) | -
Murein crosslinking transpeptidase 1A:(A2pm->D-ala) (periplasm) | Two linked disacharide pentapeptide murein units (uncrosslinked, middle of chain) → D-Alanine + Two disacharide linked murein units, pentapeptide crosslinked tetrapeptide (A2pm->D-ala) (middle of chain) | periplasm | - | k141_23_143 or k141_29_74 or k141_84_109 or k141_84_172 or (k141_23_143 and k141_29_74 and k141_84_109) or (k141_29_74 and k141_84_109 and k141_84_172) | -
Murein D,D-carboxypeptidase (murein5px4p) (periplasm) | H2O + Two disacharide linked murein units, pentapeptide crosslinked tetrapeptide (A2pm->D-ala) (middle of chain) → D-Alanine + Two disacharide linked murein units, tetrapeptide corsslinked tetrapeptide (A2pm->D-ala) (middle of chain) | periplasm | 3.4.16.4 | k141_112_86 or k141_113_121 or k141_26_48 or k141_29_193 or k141_29_71 or k141_95_232 | -
Murein L,D-carboxypeptidase (murein5px4p) (periplasm) | H2O + Two disacharide linked murein units, pentapeptide crosslinked tetrapeptide (A2pm->D-ala) (middle of chain) → D-Alanyl-D-alanine + Two disacharide linked murein units, tripeptide crosslinked tetrapeptide (A2pm->D-ala) (middle of chain) | periplasm | 3.4.17.13 | k141_26_73 or k141_37_292 or k141_49_58 or k141_54_37 or k141_95_239 | -
Murein crosslinking transpeptidase 1B:(A2pm->A2pm) (periplasm) | Two linked disacharide pentapeptide murein units (uncrosslinked, middle of chain) → D-Alanyl-D-alanine + Two disacharide linked murein units, pentapeptide corsslinked tripeptide (A2pm->A2pm) (middle of chain) | periplasm | - | k141_23_143 or k141_29_74 or k141_37_292 or k141_49_58 or k141_84_172 | -
Murein L,D-carboxypeptidase (murein5px3p) (periplasm) | H2O + Two disacharide linked murein units, pentapeptide corsslinked tripeptide (A2pm->A2pm) (middle of chain) → D-Alanyl-D-alanine + Two disacharide linked murein units, tripeptide crosslinked tripeptide (A2pm->A2pm) (middle of chain) | periplasm | 3.4.17.13 | k141_26_73 or k141_37_292 or k141_49_58 or k141_54_37 or k141_95_239 | -
Murein D,D-carboxypeptidase (murein5p5p) (periplasm) | H2O + Two linked disacharide pentapeptide murein units (uncrosslinked, middle of chain) → D-Alanine + Two linked disacharide pentapeptide and tetrapeptide murein units (uncrosslinked, middle of chain) | periplasm | 3.4.16.4 | k141_112_86 or k141_113_121 or k141_26_48 or k141_29_193 or k141_29_71 or k141_95_232 | -
Murein D,D-carboxypeptidase (murein5p4p) (periplasm) | H2O + Two linked disacharide pentapeptide and tetrapeptide murein units (uncrosslinked, middle of chain) → D-Alanine + Two linked disacharide tetrapeptide murein units (uncrosslinked, middle of chain) | periplasm | 3.4.16.4 | k141_112_86 or k141_113_121 or k141_26_48 or k141_29_193 or k141_29_71 or k141_95_232 | -
Murein L,D-carboxypeptidase (murein4p4p) (periplasm) | H2O + Two linked disacharide tetrapeptide murein units (uncrosslinked, middle of chain) → D-Alanine + Two linked disacharide tetrapeptide and tripeptide murein units (uncrosslinked, middle of chain) | periplasm | 3.4.17.13 | k141_26_73 or k141_37_292 or k141_49_58 or k141_54_37 or k141_95_239 | -
Murein L,D-carboxypeptidase (murein4p3p) (periplasm) | H2O + Two linked disacharide tetrapeptide and tripeptide murein units (uncrosslinked, middle of chain) → D-Alanine + Two linked disacharide tripeptide murein units (uncrosslinked, middle of chain) | periplasm | 3.4.17.13 | k141_26_73 or k141_37_292 or k141_49_58 or k141_54_37 or k141_95_239 | -
Murein L,D-carboxypeptidase (murein5p5p) (periplasm) | H2O + Two linked disacharide pentapeptide murein units (uncrosslinked, middle of chain) → D-Alanyl-D-alanine + Two linked disacharide pentapeptide and tripeptide murein units (uncrosslinked, middle of chain) | periplasm | 3.4.17.13 | k141_26_73 or k141_37_292 or k141_49_58 or k141_54_37 or k141_95_239 | -
Murein D,D-carboxypeptidase (murein5p3p) (periplasm) | H2O + Two linked disacharide pentapeptide and tripeptide murein units (uncrosslinked, middle of chain) → D-Alanine + Two linked disacharide tetrapeptide and tripeptide murein units (uncrosslinked, middle of chain) | periplasm | 3.4.16.4 | k141_112_86 or k141_113_121 or k141_26_48 or k141_29_193 or k141_29_71 or k141_95_232 | -
Murein polymerizing transglycosylase 2 (three linked units) | Two linked disacharide pentapeptide murein units (uncrosslinked, middle of chain) [periplasm] + Undecaprenyl-diphospho-N-acetylmuramoyl-(N-acetylglucosamine)-L-ala-D-glu-meso-2,6-diaminopimeloyl-D-ala-D-ala [cytosol] → H+ [cytosol] + Three linked disacharide pentapeptide murein units (uncrosslinked, middle of chain) [periplasm] + Undecaprenyl diphosphate [cytosol] | several | - | k141_23_143 or k141_29_295 or k141_84_172 or (k141_23_143 and k141_54_82) or (k141_29_295 and k141_54_82) or (k141_54_82 and k141_84_172) or (k141_112_60 and k141_54_82 and k141_84_114) or (k141_23_143 and k141_54_82 and k141_84_114) or (k141_29_295 and k141_54_82 and k141_84_114) or (k141_54_82 and k141_84_114 and k141_84_172) | -
Murein crosslinking transpeptidase 1A:(A2pm->D-ala) (periplasm) | Three linked disacharide pentapeptide murein units (uncrosslinked, middle of chain) → 2 D-Alanine + Three disacharide linked murein units (pentapeptide crosslinked tetrapeptide (A2pm->D-ala) tetrapeptide corsslinked tetrapeptide (A2pm->D-ala)) (middle of chain) | periplasm | - | k141_23_143 or k141_29_74 or k141_84_109 or k141_84_172 or (k141_23_143 and k141_29_74 and k141_84_109) or (k141_29_74 and k141_84_109 and k141_84_172) | -
Murein D,D-carboxypeptidase (murein5px4px4p) (periplasm) | H2O + Three disacharide linked murein units (pentapeptide crosslinked tetrapeptide (A2pm->D-ala) tetrapeptide corsslinked tetrapeptide (A2pm->D-ala)) (middle of chain) → D-Alanine + Three disacharide linked murein units (tetrapeptide crosslinked tetrapeptide (A2pm->D-ala) & tetrapeptide corsslinked tetrapeptide (A2pm->D-ala)) (middle of chain) | periplasm | 3.4.16.4 | k141_112_86 or k141_113_121 or k141_26_48 or k141_29_193 or k141_29_71 or k141_95_232 | -

Genes: k141_23_143, k141_29_74, k141_84_109, k141_84_172, k141_37_292, k141_49_58, k141_112_86, k141_113_121, k141_26_48, k141_29_193, k141_29_71, k141_95_232, k141_26_73, k141_54_37, k141_95_239, k141_29_295, k141_54_82, k141_112_60, k141_84_114